A KEGG organism pathway
Organism: Amycolatopsis sp. FBCC-B4732 (Prokaryotes > Bacteria > Actinomycetota > Amycolatopsis)
Genes are placed on KEGG's reference pathway by orthology. The organism may not use every step.
Only part of this genome's gene assignments is listed here.

Reactions
- 1D-myo-Inositol 3-phosphate => myo-Inositol. 1D-myo-Inositol 3-phosphate + H2O <=> myo-Inositol + Orthophosphate (R01187, EC 3.1.3.25). Catalysed by myo-inositol-1(or 4)-monophosphatase: MUY14_11225, MUY14_23360, MUY14_34025, MUY14_39845, MUY14_42055.
- 1-Phosphatidyl-D-myo-inositol => Inositol 1-phosphate. 1-Phosphatidyl-D-myo-inositol + H2O <=> Inositol 1-phosphate + 1,2-Diacyl-sn-glycerol (R03332, EC 3.1.4.3). Catalysed by phospholipase C: MUY14_15410.
- Inositol 1-phosphate => myo-Inositol. Inositol 1-phosphate + H2O <=> myo-Inositol + Orthophosphate (R01185, EC 3.1.3.25). Catalysed by myo-inositol-1(or 4)-monophosphatase: MUY14_11225, MUY14_23360, MUY14_34025, MUY14_39845, MUY14_42055.
- myo-Inositol <=> 2,4,6/3,5-Pentahydroxycyclohexanone. myo-Inositol + NAD+ <=> 2,4,6/3,5-Pentahydroxycyclohexanone + NADH + H+ (R01183, EC 1.1.1.18). Catalysed by myo-inositol 2-dehydrogenase / D-chiro-inositol 1-dehydrogenase: MUY14_27040.
- 2,4,6/3,5-Pentahydroxycyclohexanone <=> 3D-3,5/4-Trihydroxycyclohexane-1,2-dione. 2,4,6/3,5-Pentahydroxycyclohexanone <=> 3D-3,5/4-Trihydroxycyclohexane-1,2-dione + H2O (R02782, EC 4.2.1.44). Catalysed by inosose dehydratase: MUY14_27050.
- 2-Deoxy-5-keto-D-gluconic acid => 2-Deoxy-5-keto-D-gluconic acid 6-phosphate. 2-Deoxy-5-keto-D-gluconic acid + ATP <=> 2-Deoxy-5-keto-D-gluconic acid 6-phosphate + ADP (R05661, EC 2.7.1.92). Catalysed by 5-dehydro-2-deoxygluconokinase: iolC (MUY14_27070).
- 3-Oxopropanoate => Acetyl-CoA. 3-Oxopropanoate + CoA + NAD+ <=> Acetyl-CoA + CO2 + NADH + H+ (R00705, EC 1.2.1.18, 1.2.1.27). Catalysed by malonate-semialdehyde dehydrogenase (acetylating) / methylmalonate-semialdehyde dehydrogenase: MUY14_03760, MUY14_20115.
- 3-Oxopropanoate => Acetyl-CoA. 3-Oxopropanoate + CoA + NADP+ <=> Acetyl-CoA + CO2 + NADPH + H+ (R00706, EC 1.2.1.18). Catalysed by malonate-semialdehyde dehydrogenase (acetylating) / methylmalonate-semialdehyde dehydrogenase: MUY14_03760, MUY14_20115.
- Glycerone phosphate => D-Glyceraldehyde 3-phosphate. D-Glyceraldehyde 3-phosphate <=> Glycerone phosphate (R01015, EC 5.3.1.1). Catalysed by triosephosphate isomerase (TIM): tpiA (MUY14_22235).
- myo-Inositol 4-phosphate => myo-Inositol. myo-Inositol 4-phosphate + H2O <=> myo-Inositol + Orthophosphate (R01186, EC 3.1.3.25). Catalysed by myo-inositol-1(or 4)-monophosphatase: MUY14_11225, MUY14_23360, MUY14_34025, MUY14_39845, MUY14_42055.
- D-Glucose 6-phosphate <=> 1D-myo-Inositol 3-phosphate (R07324, EC 5.5.1.4). Catalysed by myo-inositol-1-phosphate synthase: MUY14_02950, MUY14_37145.
- 1D-chiro-Inositol <=> 1-Keto-D-chiro-inositol. 1D-chiro-Inositol + NAD+ <=> 1-Keto-D-chiro-inositol + NADH + H+ (R09951, EC 1.1.1.369). Catalysed by myo-inositol 2-dehydrogenase / D-chiro-inositol 1-dehydrogenase: MUY14_27040.

Other genes on the map
- MUY14_06150: alkaline phosphatase family protein [K21302; EC 3.1.3.64]

This pathway is Inositol phosphate metabolism - Amycolatopsis sp. FBCC-B4732.
KEGG pathway aprt00562
Class: Metabolism > Carbohydrate metabolism
